One subsystem of Path2Models BMID000000141101, a genome-scale metabolic model of Streptococcus pyogenes serotype M6 (strain ATCC BAA-946 / MGAS10394): 1 reaction.
The model assigns no subsystems; reactions are grouped by the KEGG pathway of their KEGG reaction, so a group may be only a fragment of its pathway. Arrows are two-way because the pipeline did not curate directions.

- H(+) + NADH(2-) + 3-oxoadipyl-CoA(5-) <-> 3-hydroxyadipyl-CoA + NAD(+) in the intracellular. (S)-3-hydroxyacyl-CoA:NAD+ oxidoreductase (EC 1.1.1.157, 1.1.1.35), no gene assigned.

Subsystem: Caprolactam degradation